iWV1213 (ModelSEED/ModelSEEDDatabase): Biosynthesis of lanosterol
Organism: an organism or community that the file does not name
17 reactions and 14 genes.

- CoA + (S)-3-hydroxy-3-methylglutaryl-CoA <=> acetyl-CoA + acetoacetyl-CoA in the mitochondrion. r676 (EC 2.3.3.10), encoded by MC51849.
- ATP + (R)-mevalonate => ADP + (R)-5-phosphomevalonate in the cytoplasm. r678 (EC 2.7.1.36), encoded by MC144744.
- ATP + (R)-5-phosphomevalonate => ADP + (R)-5-diphosphomevalonate in the cytoplasm. r682 (EC 2.7.4.2), encoded by MC165935.
- ATP + (R)-5-diphosphomevalonate => ADP + phosphate + CO2 + isopentenyl diphosphate in the cytoplasm. r683 (EC 4.1.1.33), encoded by MC154844.
- isopentenyl diphosphate <=> dimethylallyl diphosphate in the cytoplasm. r684 (EC 5.3.3.2), encoded by MC155452.
- isopentenyl diphosphate + dimethylallyl diphosphate => diphosphate + geranyl diphosphate in the cytoplasm. r685 (EC 2.5.1.1), encoded by MC156772.
- isopentenyl diphosphate + geranyl diphosphate => diphosphate + 2-trans,6-trans-farnesyl diphosphate in the cytoplasm. r686 (EC 2.5.1.10), encoded by MC156772.
- isopentenyl diphosphate + 2-trans,6-trans-farnesyl diphosphate => diphosphate + geranylgeranyl diphosphate in the cytoplasm. r687 (EC 2.5.1.29), encoded by MC180692.
- NADPH + 2 2-trans,6-trans-farnesyl diphosphate => NADP(+) + 2 diphosphate + squalene in the cytoplasm. r688 (EC 2.5.1.21), encoded by MC138211.
- 2 NADP(+) + CoA + (R)-mevalonate <=> 2 NADPH + (S)-3-hydroxy-3-methylglutaryl-CoA in the cytoplasm. r677 (EC 1.1.1.34), encoded by MC116745 or MC88574 or MC116749.
- CoA + (S)-3-hydroxy-3-methylglutaryl-CoA <=> acetyl-CoA + acetoacetyl-CoA in the cytoplasm. r675 (EC 2.3.3.10), encoded by MC51849.
- NADPH + oxygen + squalene => NADP(+) + (S)-2,3-epoxysqualene in the cytoplasm. r690 (EC 1.14.13.132), encoded by MC157242.
- (S)-2,3-epoxysqualene => lanosterol in the cytoplasm. r691 (EC 5.4.99.7), encoded by MC144626.
- CTP + (R)-mevalonate => CDP + (R)-5-phosphomevalonate in the cytoplasm. r679 (EC 2.7.1.36), encoded by MC144744.
- GTP + (R)-mevalonate => GDP + (R)-5-phosphomevalonate in the cytoplasm. r680 (EC 2.7.1.36), encoded by MC144744.
- UTP + (R)-mevalonate => UDP + (R)-5-phosphomevalonate in the cytoplasm. r681 (EC 2.7.1.36), encoded by MC144744.
- NADPH + oxygen + squalene => NADP(+) + (S)-2,3-epoxysqualene in the periplasm. r689 (EC 1.14.13.132), encoded by MC157062.